Terpenoid backbone biosynthesis in Streptococcus mutans A19
Subsystem of AGORA2 Streptococcus mutans A19, a genome-scale metabolic model of Streptococcus mutans A19, version 2.01. It holds 6 reactions and 3 genes.

1. 4-(cytidine 5-diphospho)-2-C-methyl-D-erythritol kinase (CDPMEK), EC 2.7.1.148
   4-(cytidine 5-diphospho)-2-C-methyl-D-erythritol + ATP -> 2-phospho-4-(cytidine 5-diphospho)-2-C-methyl-D-erythritol + ADP + H+  (cytosol)
   Genes: SMU58_RS06345

2. Hexaprenyl-pyrophosphate-synthase (IPFPHS), EC 2.5.1.83
   Farnesyl diphosphate + 3 Isopentenyl diphosphate -> all-trans-Hexaprenyl diphosphate + 3 Diphosphate  (cytosol)

3. trans-hexaprenyltranstransferase (HEXTT), EC 2.5.1.30
   all-trans-Hexaprenyl diphosphate + Isopentenyl diphosphate -> all-trans-Heptaprenyl diphosphate + Diphosphate  (cytosol)

4. all-trans-Heptaprenyltransferase (HETT), EC 2.5.1.90
   all-trans-Heptaprenyl diphosphate + Isopentenyl diphosphate -> all-trans-Octaprenyl diphosphate + Diphosphate  (cytosol)

5. dimethylallyl-diphosphate:leachianone-G 2-dimethylallyltransferase (LCNGDMAT)
   Dimethylallyl diphosphate + Leachianone G <-> Diphosphate + Sophoraflavanone G  (cytosol)
   Genes: SMU58_RS03065

6. S-prenyl-L-cysteine:oxygen oxidoreductase (PCYSOR)
   H2O + O2 + Prenyl-L-cysteine -> L-cysteine + Hydrogen peroxide + Prenal  (cytosol)
   Genes: msrA [WP_002264952.1]